Phospholipid Biosynthesis CL(16:0/16:1(9Z)/14:0/16:0) (SMP0121621, PW122929)

Organism: Pseudomonas aeruginosa
Category: Metabolite Pathway / Metabolic
Propagated by homology from SMP0001310

Summary
Phospholipids are membrane components in P. aeruginosa. All phospholipids contain sn-glycerol-3-phosphate esterified with fatty acids at the sn-1 and sn-2 positions. The reaction starts from a glycerone phosphate (dihydroxyacetone phosphate) produced in glycolysis. The glycerone phosphate is transformed into an sn-glycerol 3-phosphate (glycerol 3 phosphate) by NADPH-driven glycerol-3-phosphate dehydrogenase. sn-Glycerol 3-phosphate is transformed to a 1-acyl-sn-glycerol 3-phosphate (lysophosphatidic acid). This can be achieved by an sn-glycerol-3-phosphate acyltransferase that interacts either with a long-chain acyl-CoA or with an acyl-[acp]. The 1-acyl-sn-glycerol 3-phosphate is transformed into a 1,2-diacyl-sn-glycerol 3-phosphate (phosphatidic acid) through a 1-acylglycerol-3-phosphate O-acyltransferase. This compound is then converted into a CPD-diacylglycerol through a CTP phosphatidate cytididyltransferase. CPD-diacylglycerol can be transformed either into an L-1-phosphatidylserine or an L-1-phosphatidylglycerol-phosphate through a phosphatidylserine synthase or a phosphatidylglycerophosphate synthase, respectively. The L-1-phosphatidylserine transforms into L-1-phosphatidylethanolamine through a phosphatidylserine decarboxylase. On the other hand, L-1-phosphatidylglycerol-phosphate gets transformed into an L-1-phosphatidyl-glycerol through a phosphatidylglycerophosphatase. These 2 products combine to produce a cardiolipin and an ethanolamine. The L-1 phosphatidyl-glycerol can also interact with cardiolipin synthase resulting in a glycerol and a cardiolipin.

Proteins
Cardiolipin synthase A (clsA, B7V5T6); acyl-[acp]; Phosphatidylserine decarboxylase proenzyme (psd, A6VD70); Glycerol-3-phosphate acyltransferase (plsB, B7V2U0)

Metabolites
CDP-DG(14:0/16:0); CDP-DG(16:0/16:1(9Z)); CL(16:0/16:1(9Z)/14:0/16:0); Carbon dioxide; Coenzyme A; Cytidine monophosphate; Cytidine triphosphate; Dihydroxyacetone phosphate; Ethanolamine; Glycerol; Glycerol 3-phosphate; Hydrogen Ion; L-Serine; LPA(16:0/0:0); NADP; NADPH; PA(16:0/16:1(9Z)); PE(16:0/16:1(9Z)); PG(14:0/16:0); PG(16:0/16:1(9Z)); PGP(14:0/16:0); PS(16:0/16:1(9Z)); Palmitoleyl-CoA; Palmityl-CoA; Phosphate; Pyrophosphate; Water; a holo-[acyl-carrier protein]

Reactions and transport
1. Dihydroxyacetone phosphate + Hydrogen Ion + NADPH => NADP + Glycerol 3-phosphate; enzyme: glycerol-3-phosphate dehydrogenase (aerobic); EC 1.1.1.94
2. CDP-DG(14:0/16:0) + Glycerol 3-phosphate => Cytidine monophosphate + PGP(14:0/16:0) + Hydrogen Ion; EC 2.7.8.5
3. PGP(14:0/16:0) + Water => PG(14:0/16:0) + Phosphate; enzyme: phosphatidylglycerophosphatase
4. PG(16:0/16:1(9Z)) + PG(14:0/16:0) => Glycerol + CL(16:0/16:1(9Z)/14:0/16:0); enzyme: cardiolipin synthase (clsA); EC 2.7.8.-
5. acyl-[acp] + Glycerol 3-phosphate => a holo-[acyl-carrier protein] + LPA(16:0/0:0); enzyme: Glycerol-3-phosphate acyltransferase (plsB); EC 2.3.1.15
6. LPA(16:0/0:0) + Palmitoleyl-CoA => Coenzyme A + PA(16:0/16:1(9Z))
7. PA(16:0/16:1(9Z)) + Cytidine triphosphate + Hydrogen Ion => CDP-DG(16:0/16:1(9Z)) + Pyrophosphate
8. CDP-DG(16:0/16:1(9Z)) + L-Serine => Cytidine monophosphate + PS(16:0/16:1(9Z)) + Hydrogen Ion
9. PS(16:0/16:1(9Z)) + Hydrogen Ion => PE(16:0/16:1(9Z)) + Carbon dioxide; enzyme: Phosphatidylserine decarboxylase proenzyme (psd)
10. PE(16:0/16:1(9Z)) + PG(14:0/16:0) => Ethanolamine + CL(16:0/16:1(9Z)/14:0/16:0)
11. LPA(16:0/0:0) + acyl-[acp] => a holo-[acyl-carrier protein] + PA(16:0/16:1(9Z)); EC 2.3.1.51
12. Palmityl-CoA + Glycerol 3-phosphate => Coenzyme A + LPA(16:0/0:0); enzyme: Glycerol-3-phosphate acyltransferase (plsB)

Linked pathways
Glycolysis and Pyruvate Dehydrogenase (SMP0000807) via Dihydroxyacetone phosphate

References
PMID 17038190, PMID 28767643, PMID 8654980, PMID 10984043, PMID 19047519